One subsystem of SvH1_transposed_filled_constrained (YahyaFarooqi/AntiGEM), a genome-scale metabolic model of Bacillus subtilis subsp. subtilis str. 168: 12 reactions and 13 genes.
The model file names no subsystems; reactions are grouped by the subsystem or pathway that their identifiers have in BiGG, VMH, KEGG or MetaCyc, so a group may be only a fragment of its pathway.

1. 3-deoxy-D-arabino-heptulosonate 7-phosphate synthetase, EC 2.5.1.54
   D-Erythrose 4-phosphate + H2O + Phosphoenolpyruvate -> 2-Dehydro-3-deoxy-D-arabino-heptonate 7-phosphate + Phosphate  (cytosol)
   Genes: aroX [BSU29750]

2. 3-dehydroquinate synthase, EC 4.2.3.4
   2-Dehydro-3-deoxy-D-arabino-heptonate 7-phosphate -> 3-Dehydroquinate + Phosphate  (cytosol)
   Genes: aroB [BSU22700]

3. 3-dehydroquinate dehydratase, irreversible, EC 4.2.1.10
   3-Dehydroquinate -> 3-Dehydroshikimate + H2O  (cytosol)
   Genes: aroC [BSU23080]

4. Shikimate dehydrogenase, EC 1.1.1.25, 1.1.1.282
   3-Dehydroshikimate + H+ + Nicotinamide adenine dinucleotide phosphate - reduced -> Nicotinamide adenine dinucleotide phosphate + Shikimate  (cytosol)
   Genes: aroE [BSU25660]

5. Shikimate kinase, EC 2.7.1.71
   ATP + Shikimate -> ADP + H+ + Shikimate 5-phosphate  (cytosol)
   Genes: aroK [BSU03150]

6. 3-phosphoshikimate 1-carboxyvinyltransferase, EC 2.5.1.19
   Phosphoenolpyruvate + Shikimate 5-phosphate -> 5-O-(1-Carboxyvinyl)-3-phosphoshikimate + Phosphate  (cytosol)
   Genes: aroA [BSU22600]

7. Chorismate synthase, EC 4.2.3.5
   5-O-(1-Carboxyvinyl)-3-phosphoshikimate -> Chorismate + Phosphate  (cytosol)
   Genes: aroF [BSU22710]

8. Chorismate mutase, EC 5.4.99.5
   Chorismate -> Prephenate  (cytosol)
   Genes: aroH [BSU22690] or thrR [BSU27910] or aroX [BSU29750]

9. Prephenate dehydrogenase, EC 1.3.1.12
   Nicotinamide adenine dinucleotide + Prephenate -> 3-(4-Hydroxyphenyl)pyruvate + CO2 + Nicotinamide adenine dinucleotide - reduced  (cytosol)
   Genes: tyrA [BSU22610]

10. Tyrosine transaminase, EC 2.6.1.57, 2.6.1.5, 2.6.1.9, 2.6.1.1
   3-(4-Hydroxyphenyl)pyruvate + L-Glutamate -> 2-Oxoglutarate + L-Tyrosine  (cytosol)
   Genes: hisC [BSU22620] or hisH [BSU34890]

11. Prephenate dehydratase, EC 4.2.1.91, 4.2.1.51
   H+ + Prephenate -> CO2 + H2O + Phenylpyruvate  (cytosol)
   Genes: pheA [BSU27900]

12. Phenylalanine transaminase, EC 2.6.1.57, 2.6.1.5, 2.6.1.9, 2.6.1.1
   L-Glutamate + Phenylpyruvate -> 2-Oxoglutarate + L-Phenylalanine  (cytosol)
   Genes: hisC [BSU22620] or hisH [BSU34890]

Subsystem: Tyrosine, Tryptophan, and Phenylalanine Metabolism